One subsystem of lane122s000519_bin.2.s (franciscozorrilla/soil_auxo), a genome-scale metabolic model of an organism or community that the file does not name: 5 reactions and 9 genes.
The model file names no subsystems; reactions are grouped by the subsystem or pathway that their identifiers have in BiGG, VMH, KEGG or MetaCyc, so a group may be only a fragment of its pathway.

- Crotonoyl-CoA + H+ + Nicotinamide adenine dinucleotide - reduced -> Butanoyl-CoA + Nicotinamide adenine dinucleotide in the cytosol. Acyl-CoA dehydrogenase (butanoyl-CoA) (EC 1.3.1.44, 1.3.1.9, 1.3.99.2), encoded by NODE_14_length_43689_cov_64_144547_23 or NODE_1_length_853921_cov_84_003566_211 or NODE_1_length_853921_cov_84_003566_597 or NODE_1_length_853921_cov_84_003566_598 or NODE_3_length_725751_cov_64_567532_188. KEGG R01171; MetaNetX MNXR95305.
- H+ + Trans-Hex-2-enoyl-CoA + Nicotinamide adenine dinucleotide - reduced <-> Hexanoyl-CoA (n-C6:0CoA) + Nicotinamide adenine dinucleotide in the cytosol. Acyl-CoA dehydrogenase (hexanoyl-CoA) (EC 1.3.1.44), encoded by NODE_1_length_853921_cov_84_003566_597 or NODE_1_length_853921_cov_84_003566_598. MetaNetX MNXR95308.
- Nicotinamide adenine dinucleotide + Octanoyl-CoA (n-C8:0CoA) <-> H+ + Nicotinamide adenine dinucleotide - reduced + Trans-Oct-2-enoyl-CoA in the cytosol. Acyl-CoA dehydrogenase (octanoyl-CoA) (EC 1.3.99.3), encoded by NODE_1_length_853921_cov_84_003566_597 or NODE_1_length_853921_cov_84_003566_598. MetaNetX MNXR95310.
- ATP + Coenzyme A + Tetradecanoate (n-C14:0) -> AMP + Diphosphate + Tetradecanoyl-CoA (n-C14:0CoA) in the cytosol. Fatty acid  CoA ligase  tetradecanoate, encoded by NODE_14_length_43689_cov_64_144547_22 or NODE_2_length_783444_cov_68_266427_663 or NODE_3_length_725751_cov_64_567532_154 or NODE_4_length_238119_cov_77_412310_38. MetaNetX MNXR99145.
- Nicotinamide adenine dinucleotide + Tetradecanoyl-CoA (n-C14:0CoA) <-> H+ + Nicotinamide adenine dinucleotide - reduced + Trans-Tetradec-2-enoyl-CoA in the cytosol. Acyl-CoA dehydrogenase (tetradecanoyl-CoA) (EC 1.3.99.3), encoded by NODE_1_length_853921_cov_84_003566_597 or NODE_1_length_853921_cov_84_003566_598. MetaNetX MNXR95315.

Subsystem: Fatty Acid Degradation